Transport Reaction in an organism or community that the file does not name
Subsystem of workspaceTestingODEs (franciscozorrilla/Chalmers-iGEM2018), a genome-scale metabolic model of an organism or community that the file does not name. It holds 28 reactions.

1. D-glucose transport via PEP:Pyr PTS
   D-Glucose [e] → D-Glucose [c_ere]

2. CO2 Transport
   CO2 [c_ere] ⇌ CO2 [e]

3. N-Acetyl-D-glucosamine transport via PEP:Pyr PTS, EC 2.7.1.69
   N-Acetyl-D-glucosamine [e] + Phosphoenolpyruvate [c_ere] → N-Acetyl-D-glucosamine 6-phosphate [c_ere] + Pyruvate [c_ere]

4. L-alanine reversible transport via proton symport
   L-Alanine [c_ere] ⇌ L-Alanine [e]

5. choline transport via proton symport, reversible
   Choline [c_ere] ⇌ Choline [e]

6. D-alanine transport via proton symport
   D-Alanine [c_ere] ⇌ D-Alanine [e]

7. Na+/Proline-L symporter
   L-Proline [c_ere] → L-Proline [e]

8. L-glutamate transport via proton symport, reversible
   L-Glutamate [c_ere] ⇌ L-Glutamate [e]

9. sn-Glycerol 3-phosphate transport via ABC system
   ATP [c_ere] + Glycerol 3-phosphate [e] + H2O [c_ere] → ADP [c_ere] + Glycerol 3-phosphate [c_ere] + Phosphate [c_ere]

10. Lactose transport via PEP:Pyr PTS
   Lactose [e] + Phosphoenolpyruvate [c_ere] → Lactose-6-phosphate [c_ere] + Pyruvate [c_ere]

11. maltose transport via ABC system
   ATP [c_ere] + H2O [c_ere] + Maltose [e] → ADP [c_ere] + Maltose [c_ere] + Phosphate [c_ere]

12. spermidine transport via ABC system
   ATP [c_ere] + H2O [c_ere] + Spermidine [e] → ADP [c_ere] + Phosphate [c_ere] + Spermidine [c_ere]

13. uracil transport in via proton symport
   Uracil [e] → Uracil [c_ere]

14. xanthine transport in via proton symport
   Xanthine [e] → Xanthine [c_ere]

15. Butyrate Transport
   Butyrate [c_ere] → Butyrate [e]

16. Acetate Transport
   Acetate [c_ere] ⇌ Acetate [e]

17. Lactate Transport
   L-Lactate [c_ere] ⇌ L-Lactate [e]

18. ammonium Transport
   Ammonium [e] ⇌ Ammonium [c_ere]

19. Phosphate Transport
   Phosphate [c_ere] ⇌ Phosphate [e]

20. H2O Transport
   H2O [e] ⇌ H2O [c_ere]

21. H2S Transport
   Hydrogen sulfide [e] → Hydrogen sulfide [c_ere]

22. ornithine transport via ABC system, EC 3.6.3.21
   ATP [c_ere] + H2O [c_ere] + Ornithine [e] → ADP [c_ere] + Ornithine [c_ere] + Phosphate [c_ere]

23. Hydrogen Trasnport
   H2 [c_ere] → H2 [e]

24. CellobioseTransport
   Cellobiose [c_ere] → Cellobiose [e]

25. LactoseTransport
   Lactose [e] → Lactose [c_ere]

26. methyl-galactoside transport system permease protein
   Methyl beta-D-galactoside [e] → Methyl beta-D-galactoside [c_ere]

27. Galactoside Transport
   beta-D-galactoside [e] → beta-D-galactoside [c_ere]

28. glcamine Transport
   ATP [c_ere] + H2O [c_ere] + D-Glucosamine [e] → ADP [c_ere] + D-Glucosamine 6-phosphate [c_ere]